D-galactonate degradation in Escherichia albertii
Subsystem of Escherichia_albertii_Metacyc (JunGeng/Microbiota-D3), a genome-scale metabolic model of Escherichia albertii. It holds 3 reactions and 3 genes.

reaction | equation | compartment | EC | gene rule | PMID
GALACTONDEHYDRAT-RXN: D-galactonate dehydratase | D-galactonate -> 2-dehydro-3-deoxy-D-galactonate + H2O | system | 4.2.1.140, 4.2.1.6 | WP_010337027.1 | -
DEHYDDEOXGALACTKIN-RXN: 2-dehydro-3-deoxygalactonokinase | 2-dehydro-3-deoxy-D-galactonate + ATP -> ADP + 2-dehydro-3-deoxy-D-galactonate 6-phosphate + H+ | system | 2.7.1.178, 2.7.1.58 | WP_059239504.1 | -
DEHYDDEOXPHOSGALACT-ALDOL-RXN: 2-dehydro-3-deoxy-6-phosphogalactonate aldolase | 2-dehydro-3-deoxy-D-galactonate 6-phosphate <-> D-glyceraldehyde 3-phosphate + pyruvate | system | 4.1.2.55, 4.1.2.21 | PS053_RS14900 [WP_059229049.1] | -